Purine and Pyrimidine Biosynthesis in an organism or community that the file does not name
Subsystem of pber (Chenmengpin/computational-biology), a genome-scale metabolic model of an organism or community that the file does not name. It holds 65 reactions and 39 genes.

- AMP + ATP <-> 2 ADP in the cytosol. adenylate kinase (EC 2.7.4.3), encoded by PBANKA_120720 or PBANKA_020280 or PBANKA_040430 or PBANKA_071390.
- AMP + GTP <-> ADP + GDP in the mitochondrion. adentylate kinase (GTP) (EC 2.7.4.10, 2.7.4.4), encoded by PBANKA_071760.
- AMP + H+ + H2O -> IMP + Ammonium in the cytosol. Adenosine monophosphate deaminase (EC 3.5.4.17, 3.5.4.6), encoded by PBANKA_134440.
- L-Aspartate + GTP + IMP -> N6-(1,2-Dicarboxyethyl)-AMP + GDP + 2 H+ + Phosphate in the cytosol. adenylosuccinate synthase (EC 6.3.4.4), encoded by PBANKA_113110.
- N6-(1,2-Dicarboxyethyl)-AMP <-> AMP + Fumarate in the cytosol. adenylsuccinate lyase (EC 4.3.2.2), encoded by PBANKA_030430.
- H2O + IMP + Nicotinamideadeninedinucleotide -> H+ + Nicotinamideadeninedinucleotide-reduced + Xanthosine5-phosphate in the cytosol. IMP dehydrogenase (EC 1.1.1.205), encoded by PBANKA_082170.
- ATP + L-Glutamine + H2O + Xanthosine5-phosphate -> AMP + L-Glutamate + GMP + 2 H+ + Diphosphate in the cytosol. GMP synthase (EC 6.3.5.2), encoded by PBANKA_121100.
- ATP + GMP <-> ADP + GDP in the cytosol. guanylate kinase (GMP:ATP) (EC 2.7.4.8), encoded by PBANKA_082970 or PBANKA_146420.
- L-Aspartate + Carbamoylphosphate -> N-Carbamoyl-L-aspartate + H+ + Phosphate in the cytosol. aspartate carbamoyltransferase (EC 2.1.3.2), encoded by PBANKA_135770.
- (S)-Dihydroorotate + H2O <-> N-Carbamoyl-L-aspartate + H+ in the cytosol. dihydroorotase (EC 3.5.2.3), encoded by PBANKA_133610.
- ATP + CMP <-> ADP + CDP in the cytosol. cytidylate kinase (CMP) (EC 2.7.4.14, 2.7.4.25), encoded by PBANKA_020230.
- ATP + CDP <-> ADP + CTP in the cytosol. nucleoside-diphosphate kinase (ATP:CDP) (EC 2.7.4.6), encoded by PBANKA_114240 or PBANKA_010440.
- CTP + H2O -> CDP + H+ + Phosphate in the cytosol. nucleoside-triphosphatase (CTP) (EC 3.6.1.15, 3.6.1.5), encoded by PBANKA_142130.
- CDP + Reducedthioredoxin -> dCDP + H2O + Oxidizedthioredoxin in the cytosol. ribonucleoside-diphosphate reductase (CDP) (EC 1.17.4.1), encoded by PBANKA_061160 and PBANKA_103660 and PBANKA_121420 and (PBANKA_082630 or PBANKA_132090).
- ATP + dCMP <-> ADP + dCDP in the cytosol. cytidylate kinase (dCMP) (EC 2.7.4.13, 2.7.4.14, 2.7.4.25), encoded by PBANKA_020230.
- ATP + dCDP <-> ADP + dCTP in the cytosol. nucleoside-diphosphate kinase (ATP:dCDP) (EC 2.7.4.6), encoded by PBANKA_114240 or PBANKA_010440.
- dCTP + H+ + H2O -> dUTP + Ammonium in the cytosol. dCTP deaminase (EC 3.5.4.13), encoded by PBANKA_136220.
- dUTP + H2O -> dUMP + H+ + Diphosphate in the cytosol. dUTP diphosphatase (EC 3.6.1.-, 3.6.1.23, 3.6.1.9), encoded by PBANKA_092130.
- ATP + dUMP <-> ADP + dUDP in the cytosol. uridylate kinase (dUMP) (EC 2.7.4.13, 2.7.4.4, 2.7.4.9), encoded by PBANKA_146420.
- CDP + glutaredoxin(reduced) -> dCDP + glutaredoxin(oxidized) + H2O in the cytosol. ribonucleoside-diphosphate reductase (CDP) (glutaredoxin), encoded by PBANKA_103660 and PBANKA_061160 and PBANKA_040470 and PBANKA_121420.
- CDP + plasmoredoxin,reduced -> dCDP + H2O + plasmoredoxin,oxidized in the cytosol. ribonucleoside-diphosphate reductase (CDP) (plasmoredoxin), encoded by PBANKA_103660 and PBANKA_061160 and PBANKA_121420 and PBANKA_040220.
- Deoxyadenosine + H+ + H2O -> Deoxyinosine + Ammonium in the cytosol. Deoxyadenosine deaminase (EC 3.5.4.4), encoded by PBANKA_051360.
- ATP + dGMP <-> ADP + dGDP in the cytosol. deoxyguanylate kinase (dGMP:ATP) (EC 2.7.4.12, 2.7.4.13, 2.7.4.8), encoded by PBANKA_082970 or PBANKA_146420.
- ATP + dGDP <-> ADP + dGTP in the cytosol. nucleoside-diphosphate kinase (ATP:dGDP) (EC 2.7.4.6), encoded by PBANKA_114240 or PBANKA_010440.
- (S)-Dihydroorotate + Menaquinone4 -> Menaquinol4 + Orotate in the mitochondrion. dihydoorotic acid dehydrogenase (menaquinone4), encoded by PBANKA_010210.
- (S)-Dihydroorotate + Ubiquinone-8 -> Orotate + Ubiquinol-8 in the mitochondrion. dihydoorotic acid dehydrogenase (quinone8), encoded by PBANKA_010210.
- ATP + dIMP <-> ADP + dIDP in the cytosol. deoxyinosine kinase (dIMP:ATP), encoded by PBANKA_146420.
- ATP + dTMP <-> ADP + dTDP in the cytosol. dTMP kinase (EC 2.7.4.12, 2.7.4.13, 2.7.4.9), encoded by PBANKA_146420.
- ATP + dTDP <-> ADP + dTTP in the cytosol. nucleoside-diphosphate kinase (ATP:dTDP) (EC 2.7.4.6), encoded by PBANKA_114240 or PBANKA_010440.
- 5-Methylthioadenosine + H+ + H2O -> 5-Methylthioinosine + Ammonium in the cytosol. methylthioadenosine deaminase, encoded by PBANKA_051360.
- 5-Methylthioinosine + Phosphate <-> 5-Methylthio-5-deoxy-D-ribose1-phosphate + Hypoxanthine in the cytosol. purine-nucleoside phosphorylase (5MTI) (EC 2.4.2.1), encoded by PBANKA_111300.
- Hypoxanthine + 5-Phospho-alpha-D-ribose1-diphosphate -> IMP + Diphosphate in the cytosol. hypoxanthine phosphoribosyltransferase (Hypoxanthine), encoded by PBANKA_121080.
- Inosine + Phosphate <-> Hypoxanthine + alpha-D-Ribose1-phosphate in the cytosol. purine-nucleoside phosphorylase (Inosine) (EC 2.4.2.1, 2.4.2.15), encoded by PBANKA_111300.
- Guanosine + Phosphate <-> Guanine + alpha-D-Ribose1-phosphate in the cytosol. purine-nucleoside phosphorylase (Guanosine) (EC 2.4.2.1, 2.4.2.15), encoded by PBANKA_111300.
- Guanine + 5-Phospho-alpha-D-ribose1-diphosphate -> GMP + Diphosphate in the cytosol. guanine phosphoribosyltransferase, encoded by PBANKA_121080.
- Deoxyguanosine + Phosphate <-> 2-Deoxy-D-ribose1-phosphate + Guanine in the cytosol. purine-nucleoside phosphorylase (Deoxyguanosine) (EC 2.4.2.1, 2.4.2.4), encoded by PBANKA_111300.
- Phosphate + Uridine <-> alpha-D-Ribose1-phosphate + Uracil in the cytosol. pyrimidine-nucleoside phosphorylase (uracil) (EC 2.4.2.2, 2.4.2.3), encoded by PBANKA_111300.
- ADP + H2O -> AMP + H+ + Phosphate in the cytosol. nucleoside-diphosphatase (ADP) (EC 3.1.3, 3.1.3.2, 3.6.1.15), encoded by PBANKA_142130.
- ATP + GDP <-> ADP + GTP in the cytosol. nucleoside-diphosphate kinase (ATP:GDP) (EC 2.7.4.6), encoded by PBANKA_010440 or PBANKA_114240.
- ATP + UDP <-> ADP + UTP in the cytosol. nucleoside-diphosphate kinase (ATP:UDP) (EC 2.7.4.6), encoded by PBANKA_114240 or PBANKA_010440.
- ATP + L-Glutamine + H2O + UTP -> ADP + CTP + L-Glutamate + 2 H+ + Phosphate in the cytosol. CTP synthase (glutamine) (EC 6.3.4.2), encoded by PBANKA_103230.
- AMP + H2O -> Adenosine + Phosphate in the cytosol. 5'-nucleotidase (AMP) (EC 3.1.3.5), encoded by PBANKA_142130.
- Adenosine + H+ + H2O -> Inosine + Ammonium in the cytosol. Adenosine deaminase (EC 3.5.4.4), encoded by PBANKA_051360.
- ATP + H2O -> ADP + H+ + Phosphate in the cytosol. nucleoside-triphosphatase (ATP) (EC 3.6.1.15, 3.6.1.3, 3.6.1.5), encoded by PBANKA_142130.
- H+ + Orotidine5-phosphate -> CO2 + UMP in the cytosol. orotidine-5'-phosphate decarboxylase (EC 4.1.1.23), encoded by PBANKA_111240 or PBANKA_050740.
- ATP + UMP <-> ADP + UDP in the cytosol. UMP kinase (EC 2.7.4.14, 2.7.4.22, 2.7.4.4), encoded by PBANKA_020230.
- Orotidine5-phosphate + Diphosphate <-> Orotate + 5-Phospho-alpha-D-ribose1-diphosphate in the cytosol. orotate phosphoribosyltransferase (EC 2.4.2.10), encoded by PBANKA_111240 or PBANKA_050740.
- Adenine + 5-Phospho-alpha-D-ribose1-diphosphate <-> AMP + Diphosphate in the cytosol. adenine phosphoribosyltransferase (r), no gene assigned.
- Xanthine + 5-Phospho-alpha-D-ribose1-diphosphate -> Diphosphate + Xanthosine5-phosphate in the cytosol. hypoxanthine phosphoribosyltransferase, encoded by PBANKA_121080.
- cAMP + H2O -> AMP + H+ in the cytosol. 3',5'-cyclic-nucleotide phosphodiesterase (EC 3.1.4.17, 3.1.4.53), encoded by PBANKA_141990 or PBANKA_133370 or PBANKA_141980 or PBANKA_145350.
- 3,5-CyclicdAMP + H2O -> dAMP + H+ in the cytosol. 3',5'-cyclic-nucleotide phosphodiesterase (EC 3.1.4.17), encoded by PBANKA_141990 or PBANKA_133370 or PBANKA_141980 or PBANKA_145350.
- ATP + dAMP <-> ADP + dADP in the cytosol. deoxyadenylate kinase (EC 2.7.4.11, 2.7.4.13, 2.7.4.3), encoded by PBANKA_120720 or PBANKA_020280 or PBANKA_040430 or PBANKA_071390.
- ATP + dADP <-> ADP + dATP in the cytosol. nucleoside-diphosphate kinase (ATP:dADP) (EC 2.7.4.6), encoded by PBANKA_114240 or PBANKA_010440.
- 3,5-CyclicIMP + H2O -> H+ + IMP in the cytosol. 3',5'-cyclic-nucleotide phosphodiesterase, encoded by PBANKA_141990 or PBANKA_133370 or PBANKA_141980 or PBANKA_145350.
- 3,5-CyclicGMP + H2O -> GMP + H+ in the cytosol. 3',5'-cyclic-nucleotide phosphodiesterase (EC 3.1.4.17, 3.1.4.35), encoded by PBANKA_141990 or PBANKA_133370 or PBANKA_141980 or PBANKA_145350 or PBANKA_060790.
- 3,5-CyclicCMP + H2O -> CMP + H+ in the cytosol. 3',5'-cyclic-nucleotide phosphodiesterase, encoded by PBANKA_141990 or PBANKA_133370 or PBANKA_141980 or PBANKA_145350.
- ADP + Reducedthioredoxin -> dADP + H2O + Oxidizedthioredoxin in the cytosol. ribonucleoside-diphosphate reductase (ADP) (EC 1.17.4.1), encoded by PBANKA_061160 and PBANKA_103660 and PBANKA_121420 and (PBANKA_082630 or PBANKA_132090).
- ADP + glutaredoxin(reduced) -> dADP + glutaredoxin(oxidized) + H2O in the cytosol. ribonucleoside-diphosphate reductase (ADP) (glutaredoxin), encoded by PBANKA_103660 and PBANKA_061160 and PBANKA_040470 and PBANKA_121420.
- ADP + plasmoredoxin,reduced -> dADP + H2O + plasmoredoxin,oxidized in the cytosol. ribonucleoside-diphosphate reductase (ADP) (plasmoredoxin), encoded by PBANKA_103660 and PBANKA_061160 and PBANKA_121420 and PBANKA_040220.
- GDP + Reducedthioredoxin -> dGDP + H2O + Oxidizedthioredoxin in the cytosol. ribonucleoside-diphosphate reductase (GDP) (EC 1.17.4.1), encoded by PBANKA_061160 and PBANKA_103660 and PBANKA_121420 and (PBANKA_082630 or PBANKA_132090).
- GDP + glutaredoxin(reduced) -> dGDP + glutaredoxin(oxidized) + H2O in the cytosol. ribonucleoside-diphosphate reductase (GDP) (glutaredoxin), encoded by PBANKA_103660 and PBANKA_061160 and PBANKA_040470 and PBANKA_121420.
- GDP + plasmoredoxin,reduced -> dGDP + H2O + plasmoredoxin,oxidized in the cytosol. ribonucleoside-diphosphate reductase (GDP) (plasmoredoxin), encoded by PBANKA_103660 and PBANKA_061160 and PBANKA_121420 and PBANKA_040220.
- Reducedthioredoxin + UDP -> dUDP + H2O + Oxidizedthioredoxin in the cytosol. ribonucleoside-diphosphate reductase (UDP) (EC 1.17.4.1), encoded by PBANKA_061160 and PBANKA_103660 and PBANKA_121420 and (PBANKA_082630 or PBANKA_132090).
- glutaredoxin(reduced) + UDP -> dUDP + glutaredoxin(oxidized) + H2O in the cytosol. ribonucleoside-diphosphate reductase (UDP) (glutaredoxin), encoded by PBANKA_103660 and PBANKA_061160 and PBANKA_040470 and PBANKA_121420.
- plasmoredoxin,reduced + UDP -> dUDP + H2O + plasmoredoxin,oxidized in the cytosol. ribonucleoside-diphosphate reductase (UDP) (plasmoredoxin), encoded by PBANKA_103660 and PBANKA_061160 and PBANKA_121420 and PBANKA_040220.

Genes: PBANKA_051360, PBANKA_120720, PBANKA_020280, PBANKA_040430, PBANKA_071390, PBANKA_071760, PBANKA_030430, PBANKA_113110, PBANKA_134440, PBANKA_135770, PBANKA_103230, PBANKA_020230, PBANKA_136220, PBANKA_082970, PBANKA_146420, PBANKA_010210, PBANKA_133610, PBANKA_092130, PBANKA_121100, PBANKA_121080, PBANKA_082170, PBANKA_142130, PBANKA_010440, PBANKA_114240, PBANKA_111240, PBANKA_050740, PBANKA_141990, PBANKA_133370, PBANKA_141980, PBANKA_145350, PBANKA_060790, PBANKA_111300, PBANKA_061160, PBANKA_103660, PBANKA_121420, PBANKA_082630, PBANKA_132090, PBANKA_040470, PBANKA_040220